Pyrimidine synthesis in Bacillus subtilis subsp subtilis str BSP1
Subsystem of AGORA2 Bacillus subtilis subsp subtilis str BSP1, a genome-scale metabolic model of Bacillus subtilis subsp subtilis str BSP1, version 2.01. It holds 23 reactions and 16 genes.

reaction | equation | compartment | EC | gene rule | PMID
CBPS: Carbamoyl-Phosphate Synthase (Glutamine-Hydrolysing) | 2 ATP + L-glutamine + H2O + Bicarbonate => 2 ADP + Carbamoyl phosphate + L-glutamate + 2 H+ + phosphate | cytosol | 6.3.5.5 | (A7A1_RS14755 or A7A1_RS12420) and (A7A1_RS14760 or A7A1_RS12425) | -
ASPCT: aspartate carbamoyltransferase | L-aspartate + Carbamoyl phosphate => N-Carbamoyl-L-aspartate + H+ + phosphate | cytosol | 2.1.3.2 | A7A1_RS12435 | -
DHORTS: Dihydroorotase | (S)-dihydroorotate + H2O <=> N-Carbamoyl-L-aspartate + H+ | cytosol | 3.5.2.3 | A7A1_RS12430 | -
CTPS2: CTP Synthase (Glutamine) | ATP + L-glutamine + H2O + UTP => ADP + CTP + L-glutamate + 2 H+ + phosphate | cytosol | 6.3.4.2 | A7A1_RS02040 | -
DHORD2: dihydoorotic acid dehydrogenase (quinone8) | (S)-dihydroorotate + Ubiquinone-8 => Orotate + Ubiquinol-8 | cytosol | 1.3.5.2 | A7A1_RS12415 and A7A1_RS12410 | -
OROTPT: Orotidine-5-phosphate pyrophosphate phosphoribosyltransferase | Orotate + 5-Phospho-alpha-D-ribose 1-diphosphate => Orotidine 5-phosphate + Diphosphate | cytosol | 2.4.2.10 | A7A1_RS12400 | -
OMPDC: Orotidine-5-Phosphate Decarboxylase | H+ + Orotidine 5-phosphate => CO2 + UMP | cytosol | 4.1.1.23 | A7A1_RS12405 | -
DHORD5: dihydroorotic acid (menaquinone-8) | (S)-dihydroorotate + Menaquinone 8 => Menaquinol 8 + Orotate | cytosol | 1.3.5.2 | A7A1_RS12410 and A7A1_RS12415 | -
URIK1: Uridine Kinase (ATP:Uridine) | ATP + Uridine => ADP + H+ + UMP | cytosol | 2.7.1.213, 2.7.1.48 | A7A1_RS07325 | -
URIK10: cytidine kinase (dCTP:Cytidine) | Cytidine + dCTP => CMP + dCDP + H+ | cytosol | 2.7.1.48 | A7A1_RS07325 | -
URIK11: cytidine kinase (dUTP:Cytidine) | Cytidine + dUTP => CMP + dUDP + H+ | cytosol | 2.7.1.48 | A7A1_RS07325 | -
URIK12: cytidine kinase (dATP:Cytidine) | Cytidine + dATP => CMP + dADP + H+ | cytosol | 2.7.1.48 | A7A1_RS07325 | -
URIK13: cytidine kinase (dGTP:Cytidine) | Cytidine + dGTP => CMP + dGDP + H+ | cytosol | 2.7.1.48 | A7A1_RS07325 | -
URIK14: cytidine kinase (dTTP:Cytidine) | Cytidine + dTTP => CMP + dTDP + H+ | cytosol | 2.7.1.48 | A7A1_RS07325 | -
URIK2: uridine kinase (GTP:Uridine) | GTP + Uridine => GDP + H+ + UMP | cytosol | 2.7.1.48 | A7A1_RS07325 | -
URIK3: uridine kinase (ITP:Uridine) | ITP(3-) + Uridine => H+ + IDP(3-) + UMP | cytosol | 2.7.1.48 | A7A1_RS07325 | -
URIK4: uridine kinase (UTP:Uridine) | Uridine + UTP => H+ + UDP + UMP | cytosol | 2.7.1.48 | A7A1_RS07325 | -
URIK5: uridine kinase (dCTP:Uridine) | dCTP + Uridine => dCDP + H+ + UMP | cytosol | 2.7.1.48 | A7A1_RS07325 | -
URIK6: uridine kinase (dUTP:Uridine) | dUTP + Uridine => dUDP + H+ + UMP | cytosol | 2.7.1.48 | A7A1_RS07325 | -
URIK7: uridine kinase (dATP:Uridine) | dATP + Uridine => dADP + H+ + UMP | cytosol | 2.7.1.48 | A7A1_RS07325 | -
URIK8: uridine kinase (dGTP:Uridine) | dGTP + Uridine => dGDP + H+ + UMP | cytosol | 2.7.1.48 | A7A1_RS07325 | -
URIK9: uridine kinase (dTTP:Uridine) | dTTP + Uridine => dTDP + H+ + UMP | cytosol | 2.7.1.48 | A7A1_RS07325 | -
YUMPS: yUMP synthetase | alpha-D-Ribose 5-phosphate + uracil <=> H2O + Pseudouridine 5-phosphate | cytosol | 4.2.1.70 | (A7A1_RS19925 and A7A1_RS11835) or unknown genes and A7A1_RS09315 and unknown gene and A7A1_RS12450) | -